A KEGG organism pathway
Organism: Riemerella anatipestifer RA-GD (Prokaryotes > Bacteria > Bacteroidota > Riemerella)
Derived from the reference map by orthology, which does not show that the pathway is active here.

## Reaction sequence 1
1. UMP <=> UDP. ATP + UMP <=> ADP + UDP (R00158, EC 2.7.4.22). Catalysed by uridylate kinase: RIA_0153.
2. UDP <=> UTP. ATP + UDP <=> ADP + UTP (R00156, EC 2.7.4.6). Catalysed by nucleoside-diphosphate kinase: RIA_0476.
3. UTP => CTP. ATP + UTP + Ammonia <=> ADP + Orthophosphate + CTP (R00571, EC 6.3.4.2). Catalysed by CTP synthase: RIA_1470. Alternatively: ATP + UTP + L-Glutamine + H2O <=> ADP + Orthophosphate + CTP + L-Glutamate (R00573, EC 6.3.4.2). Catalysed by CTP synthase: RIA_1470.
4. CTP <=> CDP. ATP + CDP <=> ADP + CTP (R00570, EC 2.7.4.6). Catalysed by nucleoside-diphosphate kinase: RIA_0476.

## Reaction sequence 2
1. ADP => dADP. dADP + Thioredoxin disulfide + H2O <=> Thioredoxin + ADP (R02017, EC 1.17.4.1). Catalysed by ribonucleoside-diphosphate reductase alpha chain: RIA_1422; ribonucleoside-diphosphate reductase beta chain: RIA_1421.
2. dADP => dATP. ATP + dADP <=> ADP + dATP (R01137, EC 2.7.4.6). Catalysed by nucleoside-diphosphate kinase: RIA_0476.
3. New starting compound: GDP => dGDP. dGDP + Thioredoxin disulfide + H2O <=> GDP + Thioredoxin (R02019, EC 1.17.4.1). Catalysed by ribonucleoside-diphosphate reductase alpha chain: RIA_1422; ribonucleoside-diphosphate reductase beta chain: RIA_1421.
4. dGDP => dGTP. ATP + dGDP <=> ADP + dGTP (R01857, EC 2.7.4.6). Catalysed by nucleoside-diphosphate kinase: RIA_0476.
5. New starting compound: CDP => dCDP. dCDP + Thioredoxin disulfide + H2O <=> Thioredoxin + CDP (R02024, EC 1.17.4.1). Catalysed by ribonucleoside-diphosphate reductase alpha chain: RIA_1422; ribonucleoside-diphosphate reductase beta chain: RIA_1421.
6. dCDP <=> dCTP. ATP + dCDP <=> ADP + dCTP (R02326, EC 2.7.4.6). Catalysed by nucleoside-diphosphate kinase: RIA_0476.
7. New starting compound: UDP => dUDP. dUDP + Thioredoxin disulfide + H2O <=> Thioredoxin + UDP (R02018, EC 1.17.4.1). Catalysed by ribonucleoside-diphosphate reductase alpha chain: RIA_1422; ribonucleoside-diphosphate reductase beta chain: RIA_1421.
8. dUDP <=> dUTP. ATP + dUDP <=> ADP + dUTP (R02331, EC 2.7.4.6). Catalysed by nucleoside-diphosphate kinase: RIA_0476.

## Reaction sequence 3 (genes listed for only part of it)
1. UDP => dUDP. Reaction R02018 (RIA_1422, RIA_1421), as in step 7 of reaction sequence 2.
2. dUDP <=> dUTP. Reaction R02331 (RIA_0476), as in step 8 of reaction sequence 2.
3. dUTP => dUMP. Reaction R02100. No gene is listed for this step.
4. dUMP => dTMP. dUMP + 5,10-Methylenetetrahydrofolate <=> Dihydrofolate + dTMP (R02101, EC 2.1.1.45). Catalysed by thymidylate synthase: RIA_1646.
5. dTMP => dTDP. Reaction R02094. No gene is listed for this step.
6. dTDP <=> dTTP. ATP + dTDP <=> ADP + dTTP (R02093, EC 2.7.4.6). Catalysed by nucleoside-diphosphate kinase: RIA_0476.

## Further reactions
  L-Glutamine => Carbamoyl phosphate. 2 ATP + L-Glutamine + HCO3- + H2O <=> 2 ADP + Orthophosphate + L-Glutamate + Carbamoyl phosphate (R00575, EC 6.3.5.5). Catalysed by carbamoyl-phosphate synthase large subunit: RIA_1830; carbamoyl-phosphate synthase small subunit: RIA_1827.
  Carbamoyl phosphate => N-Carbamoyl-L-aspartate. Carbamoyl phosphate + L-Aspartate <=> Orthophosphate + N-Carbamoyl-L-aspartate (R01397, EC 2.1.3.2). Catalysed by aspartate carbamoyltransferase catalytic subunit: RIA_1826.
  N-Carbamoyl-L-aspartate <=> (S)-Dihydroorotate. (S)-Dihydroorotate + H2O <=> N-Carbamoyl-L-aspartate (R01993, EC 3.5.2.3). Catalysed by dihydroorotase: RIA_1378.
  (S)-Dihydroorotate <=> Orotate. (S)-Dihydroorotate + Quinone <=> Orotate + Hydroquinone (R01868, EC 1.3.5.2). Catalysed by dihydroorotate dehydrogenase: RIA_0695.
  Orotate + 5-Phospho-alpha-D-ribose 1-diphosphate <=> Orotidine 5'-phosphate. Orotidine 5'-phosphate + Diphosphate <=> Orotate + 5-Phospho-alpha-D-ribose 1-diphosphate (R01870, EC 2.4.2.10). Catalysed by uridine monophosphate synthetase: RIA_2105.
  Orotidine 5'-phosphate => UMP. Orotidine 5'-phosphate <=> UMP + CO2 (R00965, EC 4.1.1.23). Catalysed by uridine monophosphate synthetase: RIA_2105.
  Uracil => UMP. UMP + Diphosphate <=> Uracil + 5-Phospho-alpha-D-ribose 1-diphosphate (R00966, EC 2.4.2.9). Catalysed by uracil phosphoribosyltransferase: RIA_0675.
  UMP => Uridine. UMP + H2O <=> Uridine + Orthophosphate (R00963, EC 3.1.3.5). Catalysed by 5'-nucleotidase: RIA_1847; 5'/3'-nucleotidase: RIA_1047; 5'-nucleotidase / UDP-sugar diphosphatase: RIA_1846.
  Uridine => UMP. ATP + Uridine <=> ADP + UMP (R00964, EC 2.7.1.48). Catalysed by uridine kinase: RIA_2026.
  Uridine => UMP. UTP + Uridine <=> UDP + UMP (R00967). Catalysed by uridine kinase: RIA_2026.
  Uridine => UMP. GTP + Uridine <=> GDP + UMP (R00968, EC 2.7.1.48). Catalysed by uridine kinase: RIA_2026.
  Uridine => UMP. ITP + Uridine <=> IDP + UMP (R00970). Catalysed by uridine kinase: RIA_2026.
  Uridine <=> Uracil. Uridine + Orthophosphate <=> Uracil + alpha-D-Ribose 1-phosphate (R01876, EC 2.4.2.3). Catalysed by uridine phosphorylase: RIA_2071.
  Uridine => UMP. dGTP + Uridine <=> dGDP + UMP (R01880). Catalysed by uridine kinase: RIA_2026.
  Uridine => UMP. dTTP + Uridine <=> dTDP + UMP (R02097). Catalysed by uridine kinase: RIA_2026.
  Uridine => UMP. dCTP + Uridine <=> dCDP + UMP (R02327). Catalysed by uridine kinase: RIA_2026.
  Uridine => UMP. dUTP + Uridine <=> dUDP + UMP (R02332). Catalysed by uridine kinase: RIA_2026.
  dUMP => Deoxyuridine. dUMP + H2O <=> Deoxyuridine + Orthophosphate (R02102, EC 3.1.3.5). Catalysed by 5'-nucleotidase: RIA_1847; 5'/3'-nucleotidase: RIA_1047; 5'-nucleotidase / UDP-sugar diphosphatase: RIA_1846.
  Deoxyuridine => dUMP. ATP + Deoxyuridine <=> ADP + dUMP (R02099, EC 2.7.1.21). Catalysed by thymidine kinase: RIA_1065.
  Deoxyuridine <=> Uracil. Deoxyuridine + Orthophosphate <=> Uracil + 2-Deoxy-D-ribose 1-phosphate (R02484, EC 2.4.2.3). Catalysed by uridine phosphorylase: RIA_2071.
  dTMP => Thymidine. dTMP + H2O <=> Thymidine + Orthophosphate (R01569, EC 3.1.3.5). Catalysed by 5'-nucleotidase: RIA_1847; 5'/3'-nucleotidase: RIA_1047; 5'-nucleotidase / UDP-sugar diphosphatase: RIA_1846.
  Thymidine => dTMP. ATP + Thymidine <=> ADP + dTMP (R01567, EC 2.7.1.21). Catalysed by thymidine kinase: RIA_1065.
  dTTP => dTMP. dTTP + H2O <=> dTMP + Diphosphate (R11323, EC 3.6.1.-). Catalysed by nucleoside triphosphate pyrophosphatase: RIA_1331.
  UTP => UMP. UTP + H2O <=> UMP + Diphosphate (R00662, EC 3.6.1.-). Catalysed by nucleoside triphosphate pyrophosphatase: RIA_1331.
  CTP => CMP. CTP + H2O <=> CMP + Diphosphate (R00515, EC 3.6.1.-). Catalysed by nucleoside triphosphate pyrophosphatase: RIA_1331.
  Cytidine => CMP. ATP + Cytidine <=> ADP + CMP (R00513, EC 2.7.1.48). Catalysed by uridine kinase: RIA_2026.
  CMP => Cytidine. CMP + H2O <=> Cytidine + Orthophosphate (R00511, EC 3.1.3.5). Catalysed by 5'-nucleotidase: RIA_1847; 5'/3'-nucleotidase: RIA_1047; 5'-nucleotidase / UDP-sugar diphosphatase: RIA_1846.
  Cytidine => CMP. UTP + Cytidine <=> UDP + CMP (R00516). Catalysed by uridine kinase: RIA_2026.
  CMP <=> CDP. ATP + CMP <=> ADP + CDP (R00512, EC 2.7.4.25). Catalysed by CMP/dCMP kinase: RIA_1737.
  dCMP => dUMP. dCMP + H2O <=> dUMP + Ammonia (R01663, EC 3.5.4.12). Catalysed by dCMP deaminase: RIA_0789.
  dCMP => Deoxycytidine. dCMP + H2O <=> Deoxycytidine + Orthophosphate (R01664, EC 3.1.3.5). Catalysed by 5'-nucleotidase: RIA_1847; 5'/3'-nucleotidase: RIA_1047; 5'-nucleotidase / UDP-sugar diphosphatase: RIA_1846.
  Deoxycytidine => dCMP. ATP + Deoxycytidine <=> ADP + dCMP (R01666, EC 2.7.1.74). Catalysed by deoxyadenosine/deoxycytidine kinase: RIA_0003.
  dCMP <=> dCDP. ATP + dCMP <=> ADP + dCDP (R01665, EC 2.7.4.25). Catalysed by CMP/dCMP kinase: RIA_1737.
  2'-Deoxy-5-hydroxymethylcytidine-5'-diphosphate => 2'-Deoxy-5-hydroxymethylcytidine-5'-triphosphate. 2'-Deoxy-5-hydroxymethylcytidine-5'-diphosphate + ATP <=> 2'-Deoxy-5-hydroxymethylcytidine-5'-triphosphate + ADP (R00139, EC 2.7.4.6). Catalysed by nucleoside-diphosphate kinase: RIA_0476.
  Deoxycytidine => Deoxyuridine. Deoxycytidine + H2O <=> Deoxyuridine + Ammonia (R02485, EC 3.5.4.5). Catalysed by cytidine deaminase: RIA_1939.
  Cytidine => CMP. GTP + Cytidine <=> GDP + CMP (R00517, EC 2.7.1.48). Catalysed by uridine kinase: RIA_2026.
  Cytidine => CMP. dATP + Cytidine <=> dADP + CMP (R01548). Catalysed by uridine kinase: RIA_2026.
  Cytidine => Uridine. Cytidine + H2O <=> Uridine + Ammonia (R01878, EC 3.5.4.5). Catalysed by cytidine deaminase: RIA_1939.
  Cytidine => CMP. dGTP + Cytidine <=> dGDP + CMP (R02091). Catalysed by uridine kinase: RIA_2026.
  Cytidine => CMP. dCTP + Cytidine <=> dCDP + CMP (R02371). Catalysed by uridine kinase: RIA_2026.
  Cytidine => CMP. dUTP + Cytidine <=> dUDP + CMP (R02372). Catalysed by uridine kinase: RIA_2026.
  3'-UMP => Uridine. 3'-UMP + H2O <=> Uridine + Orthophosphate (R01877, EC 3.1.3.6). Catalysed by 5'/3'-nucleotidase: RIA_1047.
  3'-CMP => Cytidine. 3'-CMP + H2O <=> Cytidine + Orthophosphate (R02370, EC 3.1.3.6). Catalysed by 5'/3'-nucleotidase: RIA_1047.

This pathway is Pyrimidine metabolism - Riemerella anatipestifer RA-GD.
KEGG pathway rar00240
Class: Metabolism > Nucleotide metabolism

## Modules complete in this genome
  Pyrimidine ribonucleotide biosynthesis, UMP => UDP/UTP,CDP/CTP (M00052)
  Deoxyribonucleotide biosynthesis, ADP/GDP/CDP/UDP => dATP/dGTP/dCTP/dUTP (M00053)
